A KEGG organism pathway
Organism: Streptomyces poriferorum (Prokaryotes > Bacteria > Actinomycetota > Streptomyces) (part 2 of 3)
The steps and any description are KEGG's general ones. This genome's genes are matched to them by orthology.

[Reaction sequence 20 (genes listed for only part of it)]
Step 2: New starting compound: L-Histidine => Hercynine. L-Histidine + 3 S-Adenosyl-L-methionine + H+ <=> Hercynine + 3 S-Adenosyl-L-homocysteine (R01169, EC 2.1.1.44). Catalysed by L-histidine Nalpha-methyltransferase: egtD (P8A21_36595).
Step 3: gamma-L-Glutamyl-L-cysteine + Hercynine => gamma-L-Glutamyl-S-(hercyn-2-yl)-L-cysteine S-oxide. Hercynine + gamma-L-Glutamyl-L-cysteine + Oxygen <=> gamma-L-Glutamyl-S-(hercyn-2-yl)-L-cysteine S-oxide + H2O (R11013, EC 1.14.99.50). Catalysed by gamma-glutamyl hercynylcysteine S-oxide synthase: egtB (P8A21_36605).
Step 4: gamma-L-Glutamyl-S-(hercyn-2-yl)-L-cysteine S-oxide => S-(Hercyn-2-yl)-L-cysteine S-oxide. gamma-L-Glutamyl-S-(hercyn-2-yl)-L-cysteine S-oxide + H2O <=> S-(Hercyn-2-yl)-L-cysteine S-oxide + L-Glutamate (R11021, EC 3.5.1.118). Catalysed by gamma-glutamyl hercynylcysteine S-oxide hydrolase: egtC (P8A21_36600).
Step 5: S-(Hercyn-2-yl)-L-cysteine S-oxide => Ergothioneine. Reaction R11023. No gene is listed for this step.

[Reaction sequence 21 (genes listed for only part of it)]
Step 1: Lycopene <=> gamma-Carotene (R05341, EC 5.5.1.19). Catalysed by lycopene beta-cyclase: P8A21_02445.
Step 2: gamma-Carotene <=> beta-Carotene (R03824, EC 5.5.1.19). Catalysed by lycopene beta-cyclase: P8A21_02445.
Step 3: beta-Carotene <=> beta-Cryptoxanthin. Reaction R07558. No gene is listed for this step.
Step 4: beta-Cryptoxanthin <=> Zeaxanthin. Reaction R07559. No gene is listed for this step.

[Further reactions]
- OPC8-CoA <=> trans-2-Enoyl-OPC8-CoA. OPC8-CoA + FAD <=> trans-2-Enoyl-OPC8-CoA + FADH2 (R07888, EC 1.3.3.6). Catalysed by acyl-CoA oxidase: P8A21_01675, P8A21_18715.
- 3-Oxo-OPC8-CoA <=> OPC6-CoA. OPC6-CoA + Acetyl-CoA <=> CoA + 3-Oxo-OPC8-CoA (R07891, EC 2.3.1.16). Catalysed by acetyl-CoA acyltransferase: P8A21_05405, P8A21_05550, P8A21_11225, P8A21_11460, P8A21_31275.
- OPC6-CoA <=> trans-2-Enoyl-OPC6-CoA. OPC6-CoA + FAD <=> trans-2-Enoyl-OPC6-CoA + FADH2 (R07892, EC 1.3.3.6). Catalysed by acyl-CoA oxidase: P8A21_01675, P8A21_18715.
- 3-Oxo-OPC6-CoA <=> OPC4-CoA. OPC4-CoA + Acetyl-CoA <=> CoA + 3-Oxo-OPC6-CoA (R07895, EC 2.3.1.16). Catalysed by acetyl-CoA acyltransferase: P8A21_05405, P8A21_05550, P8A21_11225, P8A21_11460, P8A21_31275.
- OPC4-CoA <=> trans-2-Enoyl-OPC4-CoA. OPC4-CoA + FAD <=> trans-2-Enoyl-OPC4-CoA + FADH2 (R07896, EC 1.3.3.6). Catalysed by acyl-CoA oxidase: P8A21_01675, P8A21_18715.
- 3-Oxo-OPC4-CoA <=> (+)-7-Isojasmonic acid CoA. (+)-7-Isojasmonic acid CoA + Acetyl-CoA <=> CoA + 3-Oxo-OPC4-CoA (R07899, EC 2.3.1.16). Catalysed by acetyl-CoA acyltransferase: P8A21_05405, P8A21_05550, P8A21_11225, P8A21_11460, P8A21_31275.
- Acetyl-CoA <=> Acetoacetyl-CoA. 2 Acetyl-CoA <=> CoA + Acetoacetyl-CoA (R00238, EC 2.3.1.16, 2.3.1.9). Catalysed by acetyl-CoA C-acetyltransferase: P8A21_01065, P8A21_15125, P8A21_16855, P8A21_27620, P8A21_31765, P8A21_35170; acetyl-CoA acyltransferase: P8A21_05405, P8A21_05550, P8A21_11225, P8A21_11460, P8A21_31275.
- trans-Anhydromevalonate 5-phosphate <=> Isopentenyl phosphate. trans-Anhydromevalonate 5-phosphate <=> Isopentenyl phosphate + CO2 (R12895, EC 4.1.1.126). Catalysed by flavin prenyltransferase: P8A21_16905.
- Chorismate <=> 2-Amino-2-deoxyisochorismate. 2-Amino-2-deoxyisochorismate + L-Glutamate <=> Chorismate + L-Glutamine (R08956, EC 2.6.1.86). Catalysed by 2-amino-4-deoxychorismate synthase: P8A21_10155.
- Chorismate <=> Isochorismate (R01717, EC 5.4.4.2). Catalysed by isochorismate synthase: P8A21_03795.
- 2-Phosphoglycolate <=> Glycolate. 2-Phosphoglycolate + H2O <=> Glycolate + Orthophosphate (R01334, EC 3.1.3.18). Catalysed by phosphoglycolate phosphatase: P8A21_22300.
- Glycolate + Oxygen <=> Glyoxylate + Hydrogen peroxide (R00475, EC 1.1.3.15). Catalysed by glycolate dehydrogenase FAD-linked subunit: P8A21_14285, P8A21_38280.
- Hydrogen peroxide <=> Oxygen. 2 Hydrogen peroxide <=> Oxygen + 2 H2O (R00009, EC 1.11.1.6). Catalysed by catalase: P8A21_25815, P8A21_26745, P8A21_32370.
- Glycine <=> L-Serine. 5,10-Methylenetetrahydrofolate + Glycine + H2O <=> Tetrahydrofolate + L-Serine (R00945, EC 2.1.2.1). Catalysed by glycine hydroxymethyltransferase: glyA (P8A21_02835), glyA (P8A21_27375), glyA (P8A21_27450), glyA (P8A21_28100).
- Glycine <=> Ammonia. Glycine + Tetrahydrofolate + NAD+ <=> 5,10-Methylenetetrahydrofolate + Ammonia + CO2 + NADH + H+ (R01221, EC 1.4.1.27). Catalysed by glycine cleavage system P protein (glycine dehydrogenase): gcvP (P8A21_05740); dihydrolipoyl dehydrogenase: lpdA (P8A21_10450); glycine cleavage system T protein (aminomethyltransferase): gcvT (P8A21_28110); glycine cleavage system H protein: gcvH (P8A21_28105).
- Demethylmenaquinol <=> Menaquinol. Demethylmenaquinol + S-Adenosyl-L-methionine <=> Menaquinol + S-Adenosyl-L-homocysteine (R09736, EC 2.1.1.163). Catalysed by demethylmenaquinone methyltransferase / 2-methoxy-6-polyprenyl-1,4-benzoquinol methylase: P8A21_23280.
- 4-Hydroxybenzoate + all-trans-Polyprenyl diphosphate <=> 4-Hydroxy-3-polyprenylbenzoate. all-trans-Polyprenyl diphosphate + 4-Hydroxybenzoate <=> 4-Hydroxy-3-polyprenylbenzoate + Diphosphate (R05000, EC 2.5.1.39). Catalysed by 4-hydroxybenzoate polyprenyltransferase: mqnP (P8A21_16910).
- 4-Hydroxy-3-polyprenylbenzoate <=> 2-Polyprenylphenol. 2-Polyprenylphenol + CO2 <=> 4-Hydroxy-3-polyprenylbenzoate (R04985, EC 4.1.1.98). Catalysed by 4-hydroxy-3-polyprenylbenzoate decarboxylase: P8A21_16920; flavin prenyltransferase: P8A21_16905.
- 2-Methoxy-6-all-trans-polyprenyl-1,4-benzoquinol <=> 5-Methoxy-2-methyl-3-(all-trans-polyprenyl)benzene-1,4-diol. S-Adenosyl-L-methionine + 2-Methoxy-6-all-trans-polyprenyl-1,4-benzoquinol <=> S-Adenosyl-L-homocysteine + 5-Methoxy-2-methyl-3-(all-trans-polyprenyl)benzene-1,4-diol (R09737, EC 2.1.1.201). Catalysed by demethylmenaquinone methyltransferase / 2-methoxy-6-polyprenyl-1,4-benzoquinol methylase: P8A21_23280.
- Pretetramid <=> 6-Methylpretetramide. S-Adenosyl-L-methionine + Pretetramid <=> S-Adenosyl-L-homocysteine + 6-Methylpretetramide (R09189, EC 2.1.1.-). Catalysed by C-methyltransferase: P8A21_01095.
- D-Fructose 6-phosphate <=> D-Mannose 6-phosphate. D-Mannose 6-phosphate <=> D-Fructose 6-phosphate (R00772, EC 5.3.1.8). Catalysed by mannose-6-phosphate isomerase: manA (P8A21_14775).
- D-Mannose 6-phosphate <=> D-Mannose 1-phosphate (R01818, EC 5.4.2.8). Catalysed by phosphomannomutase: P8A21_14790, P8A21_25100; mannose-1-phosphate guanylyltransferase / phosphomannomutase: P8A21_05790.
- D-Mannose 1-phosphate <=> GDP-mannose. GTP + D-Mannose 1-phosphate <=> Diphosphate + GDP-mannose (R00885, EC 2.7.7.13). Catalysed by mannose-1-phosphate guanylyltransferase: P8A21_14840; mannose-1-phosphate guanylyltransferase / phosphomannomutase: P8A21_05790.
- L-Galactose <=> L-Galactono-1,4-lactone. L-Galactose + NAD+ <=> L-Galactono-1,4-lactone + NADH + H+ (R07675, EC 1.1.1.122). Catalysed by D-threo-aldose 1-dehydrogenase: P8A21_00440, P8A21_02165, P8A21_36435, P8A21_36885.
- Anthranilate <=> Anthraniloyl-CoA. ATP + Anthranilate + CoA <=> AMP + Diphosphate + Anthraniloyl-CoA (R00982, EC 6.2.1.32). Catalysed by 2-aminobenzoate-CoA ligase: P8A21_30805.
- Anthraniloyl-CoA <=> 2-Methylquinolin-4-ol. Anthraniloyl-CoA + 2 Malonyl-CoA <=> 2-Methylquinolin-4-ol + 3 CO2 + 3 CoA (R12049, EC 2.3.1.-). Catalysed by acyl carrier protein: P8A21_11845, P8A21_16250, P8A21_17120, P8A21_32185.
- Indoleglycerol phosphate <=> Indole. Indoleglycerol phosphate <=> Indole + D-Glyceraldehyde 3-phosphate (R02340, EC 4.2.1.20). Catalysed by tryptophan synthase alpha chain: trpA; tryptophan synthase beta chain: trpB.
- L-Methionine <=> S-Adenosyl-L-methionine. Orthophosphate + Diphosphate + S-Adenosyl-L-methionine <=> ATP + L-Methionine + H2O (R00177, EC 2.5.1.6). Catalysed by S-adenosylmethionine synthetase: metK (P8A21_06350).
- L-4-Hydroxyphenylglycine + L-Arginine + L-Serine <=> Nocardicin G. 5 ATP + 3 L-4-Hydroxyphenylglycine + L-Arginine + L-Serine + H2O <=> 5 AMP + 5 Diphosphate + Nocardicin G + L-4-Hydroxyphenylglycyl-L-arginine (R10880). Catalysed by MbtH protein: P8A21_02015, P8A21_02855, P8A21_04230, P8A21_11025, P8A21_11070, P8A21_38765, P8A21_39080.
- O-Phospho-L-serine <=> N-[(2S)-2-Amino-2-carboxyethyl]-L-glutamate. O-Phospho-L-serine + L-Glutamate <=> N-[(2S)-2-Amino-2-carboxyethyl]-L-glutamate + Orthophosphate (R11705, EC 2.5.1.140). Catalysed by N-(2-amino-2-carboxyethyl)-L-glutamate synthase: sbnA (P8A21_34145), sbnA (P8A21_36790).
- L-Aspartate <=> (2S)-2-Nitrobutanedioate. L-Aspartate + 3 NADPH + 3 H+ + 3 Oxygen <=> (2S)-2-Nitrobutanedioate + 3 NADP+ + 4 H2O (R12907, EC 1.14.13.248). Catalysed by L-aspartate N-monooxygenase (nitrosuccinate-forming): P8A21_16220.
- (2S)-2-Nitrobutanedioate <=> Nitrite. (2S)-2-Nitrobutanedioate <=> Fumarate + Nitrite (R12947, EC 4.3.99.5). Catalysed by nitrosuccinate lyase: P8A21_16215.
- 2-Hydroxy-5-methyl-1-naphthoate <=> 2,7-Dihydroxy-5-methyl-1-naphthoate. 2-Hydroxy-5-methyl-1-naphthoate + 2 Reduced ferredoxin + 2 H+ + Oxygen <=> 2,7-Dihydroxy-5-methyl-1-naphthoate + 2 Oxidized ferredoxin + H2O (R10796, EC 1.14.15.31). Catalysed by 2-hydroxy-5-methyl-1-naphthoate 7-hydroxylase: P8A21_22610, P8A21_30575, P8A21_34605.
- delta-Carotene <=> alpha-Carotene (R06962, EC 5.5.1.19). Catalysed by lycopene beta-cyclase: P8A21_02445.
- Fe-coproporphyrin III <=> Heme. Fe-coproporphyrin III + 2 Hydrogen peroxide <=> Heme + 2 CO2 + 4 H2O (R11522, EC 1.3.98.5). Catalysed by hydrogen peroxide-dependent heme synthase: P8A21_31315.
- L-Arogenate <=> L-Phenylalanine. L-Arogenate <=> L-Phenylalanine + H2O + CO2 (R00691, EC 4.2.1.51). Catalysed by prephenate dehydratase: pheA.
- 3-Dehydroshikimate <=> 3,4-Dihydroxybenzoate. 3-Dehydroshikimate <=> 3,4-Dihydroxybenzoate + H2O (R01627, EC 4.2.1.118). Catalysed by 3-dehydroshikimate dehydratase: P8A21_32935.
- Cadaverine => N-Hydroxycadaverine. Cadaverine + FADH2 + Oxygen <=> N-Hydroxycadaverine + FAD + H2O (R13598, EC 1.14.13.-). Catalysed by putrescine/cadaverine/1,3-diaminopropane N-hydroxylase: P8A21_09495.
- trans,trans-Farnesyl diphosphate <=> di-trans,poly-cis-Undecaprenyl diphosphate. trans,trans-Farnesyl diphosphate + 8 Isopentenyl diphosphate <=> di-trans,poly-cis-Undecaprenyl diphosphate + 8 Diphosphate (R06447, EC 2.5.1.31). Catalysed by undecaprenyl diphosphate synthase: P8A21_12180, uppS (P8A21_20480).
- trans,trans-Farnesyl diphosphate <=> (1E,4S,5E,7R)-Germacra-1(10),5-dien-11-ol. trans,trans-Farnesyl diphosphate + H2O <=> (1E,4S,5E,7R)-Germacra-1(10),5-dien-11-ol + Diphosphate (R07647, EC 4.2.3.22). Catalysed by germacradienol/geosmin synthase: P8A21_01040.
- (1E,4S,5E,7R)-Germacra-1(10),5-dien-11-ol <=> Geosmin. (1E,4S,5E,7R)-Germacra-1(10),5-dien-11-ol + H2O <=> Geosmin + Acetone (R09487, EC 4.1.99.16). Catalysed by germacradienol/geosmin synthase: P8A21_01040.
- Acyl-carrier protein + Malonyl-CoA <=> Malonyl-[acyl-carrier protein]. Malonyl-CoA + Acyl-carrier protein <=> CoA + Malonyl-[acyl-carrier protein] (R01626, EC 2.3.1.39). Catalysed by [acyl-carrier-protein] S-malonyltransferase: P8A21_11835, P8A21_17285, P8A21_27910.
- Ultra-long-chain mono-unsaturated trans-2-enoyl-[acyl-carrier protein] <=> Ultra-long-chain mono-unsaturated acyl-[acyl-carrier protein]. Ultra-long-chain mono-unsaturated acyl-[acyl-carrier protein] + NAD+ <=> Ultra-long-chain mono-unsaturated trans-2-enoyl-[acyl-carrier protein] + NADH + H+ (R13269, EC 1.3.1.118). Catalysed by meromycolic acid enoyl-[acyl-carrier protein] reductase: fabI (P8A21_08405), fabI (P8A21_16130).
- Ultra-long-chain di-unsaturated trans-2-enoyl-[acyl-carrier protein] <=> Ultra-long-chain di-unsaturated acyl-[acyl-carrier protein]. Ultra-long-chain di-unsaturated acyl-[acyl-carrier protein] + NAD+ <=> Ultra-long-chain di-unsaturated trans-2-enoyl-[acyl-carrier protein] + NADH + H+ (R13273, EC 1.3.1.118). Catalysed by meromycolic acid enoyl-[acyl-carrier protein] reductase: fabI.
- Acetyl-CoA <=> Malonyl-CoA. ATP + Acetyl-CoA + HCO3- <=> ADP + Orthophosphate + Malonyl-CoA (R00742, EC 6.4.1.2). Catalysed by acetyl-CoA/propionyl-CoA/long-chain acyl-CoA carboxylase, biotin carboxylase, biotin carboxyl carrier protein: P8A21_25130.
- Acetaldehyde <=> Acetate. Acetaldehyde + NAD+ + H2O <=> Acetate + NADH + H+ (R00710, EC 1.2.1.3). Catalysed by aldehyde dehydrogenase (NAD+): P8A21_04680, P8A21_06305, P8A21_07820, P8A21_11400, P8A21_17835, P8A21_25085.
- Acetate <=> Acetyl-CoA. ATP + Acetate + CoA <=> AMP + Diphosphate + Acetyl-CoA (R00235, EC 6.2.1.1). Catalysed by acetyl-CoA synthetase: acs (P8A21_18045), P8A21_32290.
- Propanoyl-CoA + Acetyl-CoA <=> 2-Methylacetoacetyl-CoA. Propanoyl-CoA + Acetyl-CoA <=> CoA + 2-Methylacetoacetyl-CoA (R00927, EC 2.3.1.16). Catalysed by acetyl-CoA acyltransferase: P8A21_05405, P8A21_05550, P8A21_11225, P8A21_11460, P8A21_31275.
- cis-beta-D-Glucosyl-2-hydroxycinnamate <=> cis-2-Hydroxycinnamate. cis-beta-D-Glucosyl-2-hydroxycinnamate + H2O <=> cis-2-Hydroxycinnamate + D-Glucose (R04998, EC 3.2.1.21). Catalysed by beta-glucosidase: P8A21_28485, P8A21_33040, P8A21_34670, P8A21_36250, P8A21_37135, P8A21_37745; beta-glucosidase: P8A21_01990, P8A21_13500, P8A21_26035, P8A21_28475, P8A21_31125, P8A21_31560, P8A21_36215.
- Acetaldehyde <=> Acetate. Acetaldehyde + NADP+ + H2O <=> Acetate + NADPH + H+ (R00711, EC 1.2.1.-). Catalysed by aldehyde dehydrogenase: P8A21_02275.
- Malonyl-CoA <=> Dodecanoyl-[acyl-carrier protein]. Malonyl-CoA + Acetyl-CoA <=> Dodecanoyl-[acyl-carrier protein] (R11671). Catalysed by 3-oxoacyl-[acyl-carrier protein] reductase: P8A21_01240, fabG (P8A21_05210), fabG (P8A21_08410), P8A21_08535, P8A21_16860, fabG (P8A21_17110), P8A21_17915, P8A21_22435, P8A21_29670, P8A21_32615; [acyl-carrier-protein] S-malonyltransferase: P8A21_11835, P8A21_17285, P8A21_27910.
- L-Aspartate <=> Oxaloacetate. L-Aspartate + 2-Oxoglutarate <=> Oxaloacetate + L-Glutamate (R00355, EC 2.6.1.1). Catalysed by aspartate aminotransferase: P8A21_23700.
- Phosphoenolpyruvate + Glycerone <=> Pyruvate + Glycerone phosphate (R01012, EC 2.7.1.121). Catalysed by phosphoenolpyruvate---glycerone phosphotransferase subunit DhaK: dhaK (P8A21_01505), P8A21_02560.
- Glycerone phosphate <=> sn-Glycerol 1-phosphate. sn-Glycerol 1-phosphate + NAD+ <=> Glycerone phosphate + NADH + H+ (R05679, EC 1.1.1.261). Catalysed by glycerol-1-phosphate dehydrogenase [NAD(P)+]: P8A21_12560, P8A21_35315.
- Glycerone phosphate <=> sn-Glycerol 1-phosphate. sn-Glycerol 1-phosphate + NADP+ <=> Glycerone phosphate + NADPH + H+ (R05680, EC 1.1.1.261). Catalysed by glycerol-1-phosphate dehydrogenase [NAD(P)+]: P8A21_12560, P8A21_35315.
- Pyruvate <=> Phosphoenolpyruvate. ATP + Pyruvate + H2O <=> AMP + Phosphoenolpyruvate + Orthophosphate (R00199, EC 2.7.9.2). Catalysed by pyruvate, water dikinase: P8A21_02725.
- Pyruvate <=> Phosphoenolpyruvate. ATP + Pyruvate <=> ADP + Phosphoenolpyruvate (R00200, EC 2.7.1.40). Catalysed by pyruvate kinase: pyk (P8A21_09485), pyk (P8A21_27720).
- Pyruvate <=> Acetyl-CoA. Pyruvate + CoA + NAD+ <=> Acetyl-CoA + CO2 + NADH + H+ (R00209, EC 1.2.1.104). Catalysed by pyruvate dehydrogenase E1 component: aceE (P8A21_10465), aceE (P8A21_11730); dihydrolipoyl dehydrogenase: lpdA; pyruvate dehydrogenase E2 component (dihydrolipoyllysine-residue acetyltransferase): sucB (P8A21_10455).
- Pyruvate <=> Acetyl-CoA. 2 Reduced ferredoxin + Acetyl-CoA + CO2 + 2 H+ <=> 2 Oxidized ferredoxin + Pyruvate + CoA (R01196, EC 1.2.7.11). Catalysed by 2-oxoglutarate/2-oxoacid ferredoxin oxidoreductase subunit alpha: P8A21_23530; 2-oxoglutarate/2-oxoacid ferredoxin oxidoreductase subunit beta: P8A21_23525.
- Oxaloacetate <=> Phosphoenolpyruvate. GTP + Oxaloacetate <=> GDP + Phosphoenolpyruvate + CO2 (R00431, EC 4.1.1.32). Catalysed by phosphoenolpyruvate carboxykinase (GTP): P8A21_25340.
- Oxaloacetate <=> Phosphoenolpyruvate. ITP + Oxaloacetate <=> IDP + Phosphoenolpyruvate + CO2 (R00726, EC 4.1.1.32). Catalysed by phosphoenolpyruvate carboxykinase (GTP): P8A21_25340.
- 4-Coumarate <=> 4-Hydroxystyrene. 4-Coumarate <=> 4-Hydroxystyrene + CO2 (R02952, EC 4.1.1.102). Catalysed by flavin prenyltransferase: P8A21_16905.
- Sinapyl alcohol <=> Syringyl lignin (R03919, EC 1.11.1.21). Catalysed by catalase-peroxidase: katG (P8A21_03875).
- 3-(4-Hydroxyphenyl)pyruvate <=> (S)-4-Hydroxymandelate. 3-(4-Hydroxyphenyl)pyruvate + Oxygen <=> (S)-4-Hydroxymandelate + CO2 (R06632, EC 1.13.11.46). Catalysed by 4-hydroxymandelate synthase: hppD (P8A21_11040), hppD (P8A21_16235).
- (S)-4-Hydroxymandelate <=> 4-Hydroxyphenylglyoxylate. (S)-4-Hydroxymandelate + Oxygen <=> 4-Hydroxyphenylglyoxylate + Hydrogen peroxide (R06633, EC 1.1.3.46). Catalysed by 4-hydroxymandelate oxidase: P8A21_11045, P8A21_16265.
- 4-Hydroxyphenylglyoxylate <=> L-4-Hydroxyphenylglycine. 4-Hydroxyphenylglyoxylate + L-Tyrosine <=> L-4-Hydroxyphenylglycine + 3-(4-Hydroxyphenyl)pyruvate (R06626, EC 2.6.1.103). Catalysed by (S)-3,5-dihydroxyphenylglycine transaminase: P8A21_11050, P8A21_16280.
- L-Tyrosine <=> 3-(4-Hydroxyphenyl)pyruvate. L-Tyrosine + 2-Oxoglutarate <=> 3-(4-Hydroxyphenyl)pyruvate + L-Glutamate (R00734, EC 2.6.1.1, 2.6.1.9). Catalysed by aspartate aminotransferase: P8A21_23700; histidinol-phosphate aminotransferase: P8A21_09815, hisC.
- Coniferyl alcohol <=> Guaiacyl lignin (R02596, EC 1.11.1.21). Catalysed by catalase-peroxidase: katG.
- 4-Coumaryl alcohol <=> p-Hydroxyphenyl lignin (R04007, EC 1.11.1.21). Catalysed by catalase-peroxidase: katG.
- all-trans-Neurosporene <=> beta-Zeacarotene (R04801, EC 5.5.1.19). Catalysed by lycopene beta-cyclase: P8A21_02445.
- Isopentenyl diphosphate + Geranyl diphosphate <=> 2-cis,6-trans-Farnesyl diphosphate. Geranyl diphosphate + Isopentenyl diphosphate <=> 2-cis,6-trans-Farnesyl diphosphate + Diphosphate (R08528, EC 2.5.1.68). Catalysed by short-chain Z-isoprenyl diphosphate synthase: P8A21_25750.
- Dimethylallyl diphosphate <=> tRNA containing 6-isopentenyladenosine. Dimethylallyl diphosphate + tRNA adenine <=> Diphosphate + tRNA containing 6-isopentenyladenosine (R01122, EC 2.5.1.75). Catalysed by tRNA dimethylallyltransferase: miaA (P8A21_29810).
- Dimethylallyl diphosphate <=> 1-Hydroxy-2-methyl-2-butenyl 4-diphosphate. Dimethylallyl diphosphate + 2 Oxidized ferredoxin + H2O <=> 1-Hydroxy-2-methyl-2-butenyl 4-diphosphate + 2 Reduced ferredoxin + 2 H+ (R08210, EC 1.17.7.4). Catalysed by 4-hydroxy-3-methylbut-2-en-1-yl diphosphate reductase: P8A21_25890.
- Chorismate <=> 3-[(1-Carboxyvinyl)oxy]benzoate. Chorismate <=> 3-[(1-Carboxyvinyl)oxy]benzoate + H2O (R10666, EC 4.2.1.151). Catalysed by chorismate dehydratase: P8A21_16410, P8A21_23240.
- 3-[(1-Carboxyvinyl)oxy]benzoate <=> 6-Amino-6-deoxyfutalosine. S-Adenosyl-L-methionine + 3-[(1-Carboxyvinyl)oxy]benzoate + H2O <=> 6-Amino-6-deoxyfutalosine + L-Methionine + HCO3- (R10667, EC 2.5.1.120). Catalysed by aminodeoxyfutalosine synthase: mqnE (P8A21_16890).
- Dehypoxanthine futalosine <=> Cyclic dehypoxanthine futalosine. Dehypoxanthine futalosine + S-Adenosyl-L-methionine <=> Cyclic dehypoxanthine futalosine + 5'-Deoxyadenosine + L-Methionine (R08588, EC 1.21.98.1). Catalysed by cyclic dehypoxanthinyl futalosine synthase: mqnC (P8A21_23250).
- Cyclic dehypoxanthine futalosine <=> 1,4-Dihydroxy-6-naphthoate. Cyclic dehypoxanthine futalosine <=> 1,4-Dihydroxy-6-naphthoate + Glycerone (R08589, EC 4.1.99.29). Catalysed by 5,8-dihydroxy-2-naphthoate synthase: P8A21_22315.
- Menaquinone <=> Menaquinol. Menaquinone + H+ + NADH <=> Menaquinol + NAD+ (R02964, EC 1.6.5.2). Catalysed by NAD(P)H dehydrogenase (quinone): P8A21_23475; NAD(P)H dehydrogenase (quinone): P8A21_23510, P8A21_27015.
- 6-Amino-6-deoxyfutalosine <=> Futalosine. 6-Amino-6-deoxyfutalosine + H2O <=> Futalosine + Ammonia (R10695, EC 3.5.4.40). Catalysed by aminodeoxyfutalosine deaminase: P8A21_29265.
- Futalosine <=> Dehypoxanthine futalosine. Futalosine + H2O <=> Dehypoxanthine futalosine + Hypoxanthine (R08587, EC 3.2.2.26). Catalysed by futalosine hydrolase: P8A21_22320.
- (2S,3S)-2,3-Dihydro-2,3-dihydroxybenzoate <=> 2,3-Dihydroxybenzoate. (2S,3S)-2,3-Dihydro-2,3-dihydroxybenzoate + NAD+ <=> 2,3-Dihydroxybenzoate + NADH + H+ (R01505, EC 1.3.1.28). Catalysed by 2,3-dihydro-2,3-dihydroxybenzoate dehydrogenase: P8A21_03790.
- 2,3-Dihydroxybenzoate <=> Enterochelin. 6 ATP + 3 2,3-Dihydroxybenzoate + 3 L-Serine <=> Enterochelin + 6 AMP + 6 Diphosphate (R07644, EC 6.3.2.14). Catalysed by enterobactin synthetase component D / holo-[acyl-carrier protein] synthase: P8A21_03605, P8A21_27865; 2,3-dihydroxybenzoate---[aryl-carrier protein] ligase: P8A21_03800; L-serine---[L-seryl-carrier protein] ligase: P8A21_03815.
- Phylloquinol <=> Phylloquinone. Phylloquinone + NADH + H+ <=> Phylloquinol + NAD+ (R03816, EC 1.6.5.2). Catalysed by NAD(P)H dehydrogenase (quinone): P8A21_23475; NAD(P)H dehydrogenase (quinone): P8A21_23510, P8A21_27015.
- L-Valine <=> 3-Methyl-2-oxobutanoic acid. L-Valine + Pyruvate <=> 3-Methyl-2-oxobutanoic acid + L-Alanine (R01215, EC 2.6.1.66). Catalysed by alanine-synthesizing transaminase: P8A21_09280, P8A21_25350.
- L-Valine <=> 3-Methyl-2-oxobutanoic acid. L-Valine + H2O + NAD+ <=> 3-Methyl-2-oxobutanoic acid + Ammonia + NADH + H+ (R01434, EC 1.4.1.23). Catalysed by valine dehydrogenase (NAD+): P8A21_20730.
- 2-Oxoglutarate <=> Succinyl-CoA. 2 Reduced ferredoxin + Succinyl-CoA + CO2 + 2 H+ <=> 2 Oxidized ferredoxin + 2-Oxoglutarate + CoA (R01197, EC 1.2.7.11, 1.2.7.3). Catalysed by 2-oxoglutarate/2-oxoacid ferredoxin oxidoreductase subunit alpha: P8A21_23530; 2-oxoglutarate/2-oxoacid ferredoxin oxidoreductase subunit beta: P8A21_23525.
- 2-Oxoglutarate <=> Succinyl-CoA. 2-Oxoglutarate + CoA + NAD+ <=> Succinyl-CoA + CO2 + NADH + H+ (R08549, EC 1.2.1.105). Catalysed by dihydrolipoyl dehydrogenase: lpdA; multifunctional 2-oxoglutarate metabolism enzyme: P8A21_27190.
- L-Glutamate <=> 2-Oxoglutarate. 2 L-Glutamate + NADP+ <=> L-Glutamine + 2-Oxoglutarate + NADPH + H+ (R00114, EC 1.4.1.13). Catalysed by glutamate synthase (NADPH) large chain: gltB (P8A21_09645); glutamate synthase (NADPH) small chain: P8A21_09640.
- L-Glutamate <=> L-Glutamyl 5-phosphate. ATP + L-Glutamate <=> ADP + L-Glutamyl 5-phosphate (R00239, EC 2.7.2.11). Catalysed by glutamate 5-kinase: proB (P8A21_12500).
- L-Glutamate <=> N-Acetyl-L-glutamate. Acetyl-CoA + L-Glutamate <=> CoA + N-Acetyl-L-glutamate (R00259, EC 2.3.1.1). Catalysed by amino-acid N-acetyltransferase: P8A21_17615; glutamate N-acetyltransferase / amino-acid N-acetyltransferase: argJ (P8A21_06940); N-acetylglutamate synthase: P8A21_26315.
- N-Acetyl-L-glutamate <=> N-Acetyl-L-glutamate 5-phosphate. ATP + N-Acetyl-L-glutamate <=> ADP + N-Acetyl-L-glutamate 5-phosphate (R02649, EC 2.7.2.8). Catalysed by acetylglutamate kinase: argB (P8A21_02005), argB (P8A21_06935).
- L-Glutamate + L-Aspartate 4-semialdehyde <=> 2-Oxoglutarate + L-2,4-Diaminobutanoate (R06977, EC 2.6.1.76). Catalysed by diaminobutyrate-2-oxoglutarate transaminase: ectB (P8A21_08710), P8A21_29850.
- Links L-2,4-Diaminobutanoate and 1,3-Diaminopropane. L-2,4-Diaminobutanoate <=> 1,3-Diaminopropane + CO2 (R07650, EC 4.1.1.86). Catalysed by L-2,4-diaminobutyrate decarboxylase: P8A21_09500.
- Uroporphyrinogen I <=> Coproporphyrinogen I. Uroporphyrinogen I <=> Coproporphyrinogen I + 4 CO2 (R04972, EC 4.1.1.37). Catalysed by uroporphyrinogen decarboxylase: hemE.
- Coproporphyrinogen III <=> Coproporphyrin III. Coproporphyrinogen III + 3 Oxygen <=> Coproporphyrin III + 3 Hydrogen peroxide (R04178, EC 1.3.3.15). Catalysed by protoporphyrinogen/coproporphyrinogen III oxidase: hemG.
- Protoporphyrin <=> Magnesium protoporphyrin. ATP + Protoporphyrin + Magnesium cation + H2O <=> ADP + Orthophosphate + Magnesium protoporphyrin + 2 H+ (R03877, EC 6.6.1.1). Catalysed by magnesium chelatase subunit D: P8A21_08635, P8A21_27175; magnesium chelatase subunit I: P8A21_27170.
- Heme <=> Heme O. Heme + H2O + trans,trans-Farnesyl diphosphate <=> Heme O + Diphosphate (R07411, EC 2.5.1.141). Catalysed by heme o synthase: P8A21_09070.
- Heme O <=> Heme A. Heme O + H2O + 2 Acceptor <=> Heme A + 2 Reduced acceptor (R07412, EC 1.17.99.9). Catalysed by heme a synthase: P8A21_09060.
- Heme <=> Biliverdin. Heme + 6 Reduced ferredoxin + 3 Oxygen + 6 H+ <=> Biliverdin + Fe2+ + CO + 6 Oxidized ferredoxin + 3 H2O (R11579, EC 1.14.15.20). Catalysed by heme oxygenase (biliverdin-producing, ferredoxin): P8A21_10880.
- 3-Phospho-D-glycerate <=> 3-Phospho-D-glyceroyl phosphate. ATP + 3-Phospho-D-glycerate <=> ADP + 3-Phospho-D-glyceroyl phosphate (R01512, EC 2.7.2.3). Catalysed by phosphoglycerate kinase: P8A21_09135.
- 3-Phospho-D-glycerate <=> 3-Phosphonooxypyruvate. 3-Phospho-D-glycerate + NAD+ <=> 3-Phosphonooxypyruvate + NADH + H+ (R01513, EC 1.1.1.95). Catalysed by D-3-phosphoglycerate dehydrogenase / 2-oxoglutarate reductase: serA (P8A21_28340).
- L-Serine <=> Pyruvate. L-Serine <=> Pyruvate + Ammonia (R00220, EC 4.3.1.17, 4.3.1.19). Catalysed by L-serine dehydratase: P8A21_28095; threonine dehydratase: ilvA (P8A21_25280).
- L-Serine <=> O-Phospho-L-serine. O-Phospho-L-serine + H2O <=> L-Serine + Orthophosphate (R00582, EC 3.1.3.3). Catalysed by phosphoserine phosphatase: serB (P8A21_08365).
- O-Phospho-L-serine <=> 3-Phosphonooxypyruvate. O-Phospho-L-serine + 2-Oxoglutarate <=> 3-Phosphonooxypyruvate + L-Glutamate (R04173, EC 2.6.1.52). Catalysed by phosphoserine aminotransferase: serC (P8A21_22605).
- L-Serine <=> L-Cysteine. L-Serine + Hydrogen sulfide <=> L-Cysteine + H2O (R00891, EC 4.2.1.22). Catalysed by cystathionine beta-synthase: P8A21_15115.
- L-Serine <=> L-Cystathionine. L-Serine + L-Homocysteine <=> L-Cystathionine + H2O (R01290, EC 4.2.1.22). Catalysed by cystathionine beta-synthase: P8A21_15115.
- L-Cystathionine <=> L-Cysteine. L-Cystathionine + H2O <=> L-Cysteine + Ammonia + 2-Oxobutanoate (R01001, EC 4.4.1.1). Catalysed by cystathionine gamma-lyase: P8A21_19880.
- L-Cystathionine <=> L-Homocysteine. L-Cystathionine + H2O <=> L-Homocysteine + Ammonia + Pyruvate (R01286, EC 4.4.1.13). Catalysed by cysteine-S-conjugate beta-lyase: P8A21_18425.
- L-Homocysteine <=> L-Methionine. 5-Methyltetrahydrofolate + L-Homocysteine <=> Tetrahydrofolate + L-Methionine (R00946, EC 2.1.1.13). Catalysed by 5-methyltetrahydrofolate--homocysteine methyltransferase: metH (P8A21_07460).
- 2-(2'-Methylthio)ethylmalic acid <=> 3-(2'-Methylthio)ethylmalic acid (R08620, EC 4.2.1.170). Catalysed by 3-isopropylmalate/(R)-2-methylmalate dehydratase large subunit: leuC.
- 2-Oxo-5-methylthiopentanoic acid <=> Homomethionine. 2-Oxo-5-methylthiopentanoic acid + L-Amino acid <=> Homomethionine + 2-Oxo acid (R08622, EC 2.6.1.-). Catalysed by branched-chain amino acid aminotransferase: P8A21_06730, P8A21_28405.
- L-Homocysteine <=> L-Methionine. 5-Methyltetrahydropteroyltri-L-glutamate + L-Homocysteine <=> Tetrahydropteroyltri-L-glutamate + L-Methionine (R04405, EC 2.1.1.14). Catalysed by 5-methyltetrahydropteroyltriglutamate--homocysteine methyltransferase: metE (P8A21_30945).
- L-Homocysteine <=> L-Methionine. S-Methyl-L-methionine + L-Homocysteine <=> 2 L-Methionine (R11063, EC 2.1.1.10). Catalysed by homocysteine S-methyltransferase: mmuM (P8A21_30745).
- D-Glycerate <=> 2-Phospho-D-glycerate. D-Glycerate + ATP <=> 2-Phospho-D-glycerate + ADP (R08572, EC 2.7.1.165). Catalysed by glycerate 2-kinase: P8A21_33825.
- 2-Phospho-D-glycerate <=> Phosphoenolpyruvate. 2-Phospho-D-glycerate <=> Phosphoenolpyruvate + H2O (R00658, EC 4.2.1.11). Catalysed by enolase 1/2/3: eno (P8A21_15280).
- 2-Phospho-D-glycerate <=> 3-Phospho-D-glycerate (R01518, EC 5.4.2.11). Catalysed by 2,3-bisphosphoglycerate-dependent phosphoglycerate mutase: P8A21_21735.
- Ammonia <=> L-Glutamine. L-Glutamine + H2O <=> L-Glutamate + Ammonia (R00256, EC 3.5.1.2, 6.3.5.5). Catalysed by glutaminase: glsA (P8A21_01320); carbamoyl-phosphate synthase large subunit: carB; carbamoyl-phosphate synthase small subunit: carA; phosphoribosylformylglycinamidine synthase subunit PurQ / glutaminase: purQ (P8A21_20675).
- Acarbose <=> Acarbose 7IV-phosphate. ATP + Acarbose <=> ADP + Acarbose 7IV-phosphate (R11184, EC 2.7.1.187). Catalysed by acarbose 7IV-phosphotransferase: P8A21_37760.
- L-Proline <=> (S)-1-Pyrroline-5-carboxylate. L-Proline + NAD+ <=> (S)-1-Pyrroline-5-carboxylate + NADH + H+ (R01248, EC 1.5.1.2). Catalysed by pyrroline-5-carboxylate reductase: proC (P8A21_17480), P8A21_25950.
- L-Proline <=> (S)-1-Pyrroline-5-carboxylate. L-Proline + NADP+ <=> (S)-1-Pyrroline-5-carboxylate + NADPH + H+ (R01251, EC 1.5.1.2). Catalysed by pyrroline-5-carboxylate reductase: proC, P8A21_25950.
- L-Proline <=> (S)-1-Pyrroline-5-carboxylate. L-Proline + Quinone <=> (S)-1-Pyrroline-5-carboxylate + Hydroquinone (R01253, EC 1.5.5.2). Catalysed by proline dehydrogenase: P8A21_28355.
- ATP + Glycerol <=> ADP + sn-Glycerol 3-phosphate (R00847, EC 2.7.1.30). Catalysed by glycerol kinase: glpK (P8A21_05870), glpK (P8A21_07475), P8A21_32165.
- Links sn-Glycerol 3-phosphate and Glycerol. sn-Glycerol 3-phosphate + H2O <=> Glycerol + Orthophosphate (R00841, EC 3.1.3.21). Catalysed by glycerol-1-phosphatase: P8A21_08260.
- Links D-Glyceraldehyde and D-Glycerate. D-Glyceraldehyde + NAD+ + H2O <=> D-Glycerate + NADH + H+ (R01752, EC 1.2.1.3). Catalysed by aldehyde dehydrogenase (NAD+): P8A21_04680, P8A21_06305, P8A21_07820, P8A21_11400, P8A21_17835, P8A21_25085.
- CDP-diacylglycerol <=> Phosphatidylserine. CDP-diacylglycerol + L-Serine <=> CMP + Phosphatidylserine (R01800, EC 2.7.8.8). Catalysed by CDP-diacylglycerol---serine O-phosphatidyltransferase: pssA (P8A21_33870).
- Phosphatidylserine <=> Phosphatidylethanolamine. Phosphatidylserine <=> Phosphatidylethanolamine + CO2 (R02055, EC 4.1.1.65). Catalysed by phosphatidylserine decarboxylase: P8A21_33875.
- Phosphatidate <=> CDP-diacylglycerol. CTP + Phosphatidate <=> Diphosphate + CDP-diacylglycerol (R01799, EC 2.7.7.41). Catalysed by phosphatidate cytidylyltransferase: P8A21_28370, P8A21_29075.
- Phosphatidate <=> 1-Acyl-sn-glycerol 3-phosphate. Phosphatidate + CoA <=> 1-Acyl-sn-glycerol 3-phosphate + Acyl-CoA (R02241, EC 2.3.1.51). Catalysed by 1-acyl-sn-glycerol-3-phosphate acyltransferase: P8A21_04760, P8A21_06855, P8A21_08100, P8A21_10180, P8A21_28365.
- Phosphatidylcholine <=> 1,2-Diacyl-sn-glycerol. Phosphatidylcholine + H2O <=> 1,2-Diacyl-sn-glycerol + Choline phosphate (R01312, EC 3.1.4.3). Catalysed by phospholipase C: P8A21_11810, P8A21_34590, P8A21_38920.
- 1,2-Diacyl-sn-glycerol <=> Phosphatidate. ATP + 1,2-Diacyl-sn-glycerol <=> ADP + Phosphatidate (R02240, EC 2.7.1.107). Catalysed by diacylglycerol kinase (ATP): P8A21_07290.

This pathway is Biosynthesis of secondary metabolites - Streptomyces poriferorum.
KEGG pathway spof01110
